Galactose metabolism in an organism or community that the file does not name
Subsystem of GCF_900116735.1 (pascalaldo/bigg_models_data), a genome-scale metabolic model of an organism or community that the file does not name. It holds 4 reactions and 4 genes.
The model file names no subsystems; reactions are grouped by the subsystem or pathway that their identifiers have in BiGG, VMH, KEGG or MetaCyc, so a group may be only a fragment of its pathway.

reaction | equation | compartment | EC | gene rule | PMID
GAL6PI: Galactose-6-phosphate isomerase | D-Galactose 6-phosphate <=> D-Tagatose 6-phosphate | cytosol | - | CLOINNGCF_900116735_06970 | -
CT6PT | CTP + D-Tagatose 6-phosphate => CDP + H+ + D-Tagatose 1,6-biphosphate | cytosol | - | CLOINNGCF_900116735_02735 | -
UT6PT | D-Tagatose 6-phosphate + UTP => H+ + D-Tagatose 1,6-biphosphate + UDP | cytosol | - | CLOINNGCF_900116735_02735 | -
GALM2: Aldose 1-epimerase (galactose) | Beta D-Galactose => D-Galactose | cytosol | 5.1.3.3 | CLOINNGCF_900116735_01770 or CLOINNGCF_900116735_14265 | -